Lactobacillus casei strain Z11 (Tjmoutinho/Lactobacillus): Pyruvate metabolism
Organism: Lacticaseibacillus casei
11 reactions and 21 genes.
The model file names no subsystems; reactions are grouped by the subsystem or pathway that their identifiers have in BiGG, VMH, KEGG or MetaCyc, so a group may be only a fragment of its pathway.

1. (R)-Lactate:ferricytochrome-c 2-oxidoreductase, EC 1.1.2.4
   2 Cytochrome c3+ + D-Lactate <-> Pyruvate + 2 H+ + 2 Cytochrome c2+  (cytosol)
   Genes: 1582__SBML_DOTNSBML_DOT__peg_._1935 or 1582__SBML_DOTNSBML_DOT__peg_._2403

2. Pyruvate:oxygen 2-oxidoreductase (phosphorylating), EC 1.2.3.3
   O2 + Phosphate + Pyruvate + H+ -> CO2 + H2O2 + Acetylphosphate  (cytosol)
   Genes: 1582__SBML_DOTNSBML_DOT__peg_._1795 or 1582__SBML_DOTNSBML_DOT__peg_._422 or 1582__SBML_DOTNSBML_DOT__peg_._423

3. (R)-Lactate:NAD+ oxidoreductase, EC 1.1.1.28
   NAD + D-Lactate <-> NADH + Pyruvate + H+  (cytosol)
   Genes: (1582__SBML_DOTNSBML_DOT__peg_._1935 or 1582__SBML_DOTNSBML_DOT__peg_._2403) or (1582__SBML_DOTNSBML_DOT__peg_._1935 or 1582__SBML_DOTNSBML_DOT__peg_._2403)

4. (S)-Lactate:ferricytochrome-c 2-oxidoreductase, EC 1.1.2.3
   2 Cytochrome c3+ + L-Lactate <-> Pyruvate + 2 H+ + 2 Cytochrome c2+  (cytosol)
   Genes: 1582__SBML_DOTNSBML_DOT__peg_._1633 or 1582__SBML_DOTNSBML_DOT__peg_._2430 or 1582__SBML_DOTNSBML_DOT__peg_._2705 or 1582__SBML_DOTNSBML_DOT__peg_._340

5. ATP:pyruvate,phosphate phosphotransferase, EC 2.7.9.1
   ATP + Phosphate + Pyruvate <-> PPi + AMP + Phosphoenolpyruvate + 2 H+  (cytosol)
   Genes: 1582__SBML_DOTNSBML_DOT__peg_._2501

6. Acetyl-CoA:formate C-acetyltransferase, EC 2.3.1.54
   Acetyl-CoA + Formate <-> CoA + Pyruvate  (cytosol)
   Genes: 1582__SBML_DOTNSBML_DOT__peg_._766 or 1582__SBML_DOTNSBML_DOT__peg_._764

7. oxaloacetate carboxy-lyase (pyruvate-forming), EC 1.1.1.38, 1.1.1.40, 4.1.1.112
   Oxaloacetate + H+ -> CO2 + Pyruvate  (cytosol)
   Genes: 1582__SBML_DOTNSBML_DOT__peg_._940 or 1582__SBML_DOTNSBML_DOT__peg_._932 or 1582__SBML_DOTNSBML_DOT__peg_._933 or 1582__SBML_DOTNSBML_DOT__peg_._539

8. (S)-lactaldehyde:NAD+ oxidoreductase, EC 1.2.1.-, 1.2.1.21, 1.2.1.22
   H2O + NAD + L-Lactaldehyde <-> NADH + 2 H+ + L-Lactate  (cytosol)
   Genes: 1582__SBML_DOTNSBML_DOT__peg_._1463

9. (S)-lactate acetaldehyde-lyase (formate-forming), EC 4.1.2.36
   L-Lactate <-> Formate + Acetaldehyde  (cytosol)
   Genes: 1582__SBML_DOTNSBML_DOT__peg_._1263 or 1582__SBML_DOTNSBML_DOT__peg_._1590

10. (S)-malate:NAD+ oxidoreductase (decarboxylating), EC 1.1.1.38, 1.1.1.39
   NAD + L-Malate -> NADH + CO2 + Pyruvate  (cytosol)
   Genes: 1582__SBML_DOTNSBML_DOT__peg_._260

11. (S)-Malate:NADP+ oxidoreductase(oxaloacetate-decarboxylating), EC 1.1.1.40
   NADP + L-Malate -> NADPH + CO2 + Pyruvate  (cytosol)
   Genes: 1582__SBML_DOTNSBML_DOT__peg_._2654